GCA_000010425.1 (dienerlab/2026_strain_course): acyl-[acyl-carrier protein] thioesterase pathway
Organism: an organism or community that the file does not name
6 reactions and 1 gene.

1. Dodecanoyl-[acyl-carrier-protein] hydrolase (rxn06556_c0), EC 3.1.2.21
   H2O + Dodecanoyl-ACP -> H+ + ACP + ddca  (cytosol)
   Genes: AP009256_1_1353

2. fatty-acyl-ACP hydrolase (rxn08433_c0), EC 3.1.2.14
   H2O + Decanoyl-ACP -> H+ + ACP + Decanoate  (cytosol)

3. fatty-acyl-ACP hydrolase (rxn08434_c0), EC 3.1.2.14
   H2O + Myristoyl-ACP -> H+ + ACP + Myristic acid  (cytosol)

4. fatty-acyl-ACP hydrolase (rxn08438_c0), EC 3.1.2.14
   H2O + Octanoyl-ACP -> H+ + ACP + octanoate  (cytosol)

5. fatty-acyl-ACP hydrolase (rxn09456_c0), EC 3.1.2.14
   H2O + Octadecanoyl-ACP -> H+ + ACP + ocdca  (cytosol)

6. RXN-9548 (rxn34724_c0), EC 3.1.2.14
   H2O + Stearoyl-[acyl-carrier protein] -> H+ + ACP + ocdca  (cytosol)